A KEGG organism pathway
Organism: Paracidovorax avenae (Prokaryotes > Bacteria > Betaproteobacteria > Paracidovorax) (part 5 of 9)
The steps and any description are KEGG's general ones. This genome's genes are matched to them by orthology.

## Reaction sequence 67 (genes listed for only part of it)
Step 5: Precorrin 4 <=> Precorrin 5. S-Adenosyl-L-methionine + Precorrin 4 <=> S-Adenosyl-L-homocysteine + Precorrin 5 (R05181, EC 2.1.1.133). Catalysed by precorrin-4/cobalt-precorrin-4 C11-methyltransferase: Acav_0088.
Step 6: Precorrin 5 <=> Precorrin 6X. Reaction R05219. No gene is listed for this step.
Step 7: Precorrin 6X <=> Precorrin 6Y. Reaction R05150. No gene is listed for this step.
Step 8: Precorrin 6Y <=> Precorrin 8X. 2 S-Adenosyl-L-methionine + Precorrin 6Y <=> 2 S-Adenosyl-L-homocysteine + Precorrin 8X + CO2 (R05149, EC 2.1.1.132). Catalysed by precorrin-6B C5,15-methyltransferase / cobalt-precorrin-6B C5,C15-methyltransferase: Acav_0092.
Step 9: Precorrin 8X <=> Hydrogenobyrinate (R05177, EC 5.4.99.61). Catalysed by precorrin-8X/cobalt-precorrin-8 methylmutase: Acav_0090.
Step 10: Hydrogenobyrinate <=> Hydrogenobyrinate a,c diamide. Hydrogenobyrinate + 2 L-Glutamine + 2 ATP + 2 H2O <=> Hydrogenobyrinate a,c diamide + 2 Orthophosphate + 2 L-Glutamate + 2 ADP (R05224, EC 6.3.5.9). Catalysed by cobyrinic acid a,c-diamide synthase: Acav_1578.
Step 11: Hydrogenobyrinate a,c diamide <=> Cob(II)yrinate a,c diamide. Reaction R05227. No gene is listed for this step.

## Reaction sequence 68 (genes listed for only part of it)
Step 1: Glycine <=> L-Serine. 5,10-Methylenetetrahydrofolate + Glycine + H2O <=> Tetrahydrofolate + L-Serine (R00945, EC 2.1.2.1). Catalysed by glycine hydroxymethyltransferase: Acav_2305.
Step 2: L-Serine <=> Hydroxypyruvate. Reaction R00588. No gene is listed for this step.
Step 3: Hydroxypyruvate <=> D-Glycerate. D-Glycerate + NAD+ <=> Hydroxypyruvate + NADH + H+ (R01388, EC 1.1.1.81). Catalysed by glyoxylate/hydroxypyruvate/2-ketogluconate reductase: Acav_1950; glyoxylate/hydroxypyruvate reductase: Acav_2961, Acav_4250.
Step 4: D-Glycerate <=> 2-Phospho-D-glycerate. D-Glycerate + ATP <=> 2-Phospho-D-glycerate + ADP (R08572, EC 2.7.1.165). Catalysed by glycerate 2-kinase: Acav_1110.
Step 5: 2-Phospho-D-glycerate <=> Phosphoenolpyruvate. Reaction R00658 (Acav_1341), as in step 2 of reaction sequence 12.
Step 6: Phosphoenolpyruvate <=> Oxaloacetate. Reaction R00345 (Acav_3162), as in step 3 of reaction sequence 63.
Step 7: Oxaloacetate <=> (S)-Malate. Reaction R00342 (Acav_2936), as in step 10 of reaction sequence 3.
Step 8: (S)-Malate <=> L-Malyl-CoA. Reaction R01256. No gene is listed for this step.
Step 9: L-Malyl-CoA <=> Glyoxylate. Reaction R00473. No gene is listed for this step.
Step 10: Glyoxylate <=> Glycine. Reaction R00588. No gene is listed for this step.

## Reaction sequence 69
Step 1: L-Glutamine <=> Carbamoyl phosphate. 2 ATP + L-Glutamine + HCO3- + H2O <=> 2 ADP + Orthophosphate + L-Glutamate + Carbamoyl phosphate (R00575, EC 6.3.5.5). Catalysed by carbamoyl-phosphate synthase large subunit: Acav_2592, Acav_4300; carbamoyl-phosphate synthase small subunit: Acav_2593.
Step 2: Carbamoyl phosphate <=> N-Carbamoyl-L-aspartate. Carbamoyl phosphate + L-Aspartate <=> Orthophosphate + N-Carbamoyl-L-aspartate (R01397, EC 2.1.3.2). Catalysed by aspartate carbamoyltransferase catalytic subunit: Acav_0859, Acav_1329, Acav_3861.
Step 3: N-Carbamoyl-L-aspartate <=> (S)-Dihydroorotate. (S)-Dihydroorotate + H2O <=> N-Carbamoyl-L-aspartate (R01993, EC 3.5.2.3). Catalysed by dihydroorotase: Acav_0860, Acav_4222.
Step 4: (S)-Dihydroorotate <=> Orotate. (S)-Dihydroorotate + Quinone <=> Orotate + Hydroquinone (R01868, EC 1.3.5.2). Catalysed by dihydroorotate dehydrogenase: Acav_2761.
Step 5: Orotate + 5-Phospho-alpha-D-ribose 1-diphosphate <=> Orotidine 5'-phosphate. Orotidine 5'-phosphate + Diphosphate <=> Orotate + 5-Phospho-alpha-D-ribose 1-diphosphate (R01870, EC 2.4.2.10). Catalysed by orotate phosphoribosyltransferase: Acav_0347.
Step 6: Orotidine 5'-phosphate <=> UMP. Orotidine 5'-phosphate <=> UMP + CO2 (R00965, EC 4.1.1.23). Catalysed by orotidine-5'-phosphate decarboxylase: Acav_4633.

## Reaction sequence 70 (genes listed for only part of it)
Step 1: L-Leucine <=> 4-Methyl-2-oxopentanoate. L-Leucine + 2-Oxoglutarate <=> 4-Methyl-2-oxopentanoate + L-Glutamate (R01090, EC 2.6.1.42). Catalysed by branched-chain amino acid aminotransferase: Acav_0321.
Step 2: 4-Methyl-2-oxopentanoate + Enzyme N6-(lipoyl)lysine => [Dihydrolipoyllysine-residue (2-methylpropanoyl)transferase] S-(3-methylbutanoyl)dihydrolipoyllysine. Reaction R07601 then R07602. No gene is listed for this step.
Step 3: [Dihydrolipoyllysine-residue (2-methylpropanoyl)transferase] S-(3-methylbutanoyl)dihydrolipoyllysine <=> 3-Methylbutanoyl-CoA + Enzyme N6-(dihydrolipoyl)lysine. Reaction R04097. No gene is listed for this step.
Step 4: Enzyme N6-(dihydrolipoyl)lysine <=> Enzyme N6-(lipoyl)lysine. Reaction R07618 (Acav_2002, Acav_2752, Acav_2783), as in step 6 of reaction sequence 3.
Step 5: From the product of step 3: 3-Methylbutanoyl-CoA <=> 3-Methylcrotonyl-CoA. 3-Methylbutanoyl-CoA + FAD <=> 3-Methylcrotonyl-CoA + FADH2 (R04095, EC 1.3.8.4, 1.3.8.7). Catalysed by acyl-CoA dehydrogenase: Acav_0209, Acav_2079, Acav_2205, Acav_2507; isovaleryl-CoA dehydrogenase: Acav_4268.
Step 6: 3-Methylcrotonyl-CoA <=> 3-Methylglutaconyl-CoA. ATP + 3-Methylcrotonyl-CoA + HCO3- <=> ADP + Orthophosphate + 3-Methylglutaconyl-CoA (R04138, EC 6.4.1.4). Catalysed by 3-methylcrotonyl-CoA carboxylase alpha subunit: Acav_4251; 3-methylcrotonyl-CoA carboxylase beta subunit: Acav_4254.
Step 7: 3-Methylglutaconyl-CoA <=> (S)-3-Hydroxy-3-methylglutaryl-CoA. (S)-3-Hydroxy-3-methylglutaryl-CoA <=> 3-Methylglutaconyl-CoA + H2O (R02085, EC 4.2.1.18). Catalysed by methylglutaconyl-CoA hydratase: Acav_4253.
Step 8: (S)-3-Hydroxy-3-methylglutaryl-CoA <=> Acetoacetate. (S)-3-Hydroxy-3-methylglutaryl-CoA <=> Acetyl-CoA + Acetoacetate (R01360, EC 4.1.3.4). Catalysed by hydroxymethylglutaryl-CoA lyase: Acav_1425, Acav_1682, Acav_4249.

## Reaction sequence 71 (genes listed for only part of it)
Step 1: L-Tryptophan <=> L-Formylkynurenine. L-Tryptophan + Oxygen <=> L-Formylkynurenine (R00678, EC 1.13.11.11). Catalysed by tryptophan 2,3-dioxygenase: Acav_1166.
Step 2: L-Formylkynurenine <=> L-Kynurenine. L-Formylkynurenine + H2O <=> Formate + L-Kynurenine (R01959, EC 3.5.1.9). Catalysed by arylformamidase: Acav_2087; arylformamidase: Acav_1168.
Step 3: L-Kynurenine <=> 3-Hydroxy-L-kynurenine. Reaction R01960. No gene is listed for this step.
Step 4: 3-Hydroxy-L-kynurenine <=> 3-Hydroxyanthranilate. 3-Hydroxy-L-kynurenine + H2O <=> 3-Hydroxyanthranilate + L-Alanine (R02668, EC 3.7.1.3). Catalysed by kynureninase: Acav_1167.
Step 5: 3-Hydroxyanthranilate <=> 2-Amino-3-carboxymuconate semialdehyde. Reaction R02665. No gene is listed for this step.
Step 6: 2-Amino-3-carboxymuconate semialdehyde <=> Quinolinate. Quinolinate + H2O <=> 2-Amino-3-carboxymuconate semialdehyde (R04293). Non-enzymatic.
Step 7: Quinolinate <=> Nicotinate D-ribonucleotide. Nicotinate D-ribonucleotide + Diphosphate + CO2 <=> Quinolinate + 5-Phospho-alpha-D-ribose 1-diphosphate (R03348, EC 2.4.2.19). Catalysed by nicotinate-nucleotide pyrophosphorylase (carboxylating): Acav_3759.
Step 8: Nicotinate D-ribonucleotide <=> Deamino-NAD+. ATP + Nicotinate D-ribonucleotide <=> Diphosphate + Deamino-NAD+ (R03005, EC 2.7.7.1). Catalysed by bifunctional NMN adenylyltransferase/nudix hydrolase: Acav_0947.
Step 9: Deamino-NAD+ <=> NAD+. ATP + Deamino-NAD+ + L-Glutamine + H2O <=> AMP + Diphosphate + NAD+ + L-Glutamate (R00257, EC 6.3.5.1). Catalysed by NAD+ synthase (glutamine-hydrolysing): Acav_0948, Acav_2162.

## Reaction sequence 72 (genes listed for only part of it)
Step 1: Sulfur-carrier protein <=> Adenylyl-[sulfur-carrier protein]. Reaction R07459. No gene is listed for this step.
Step 2: Adenylyl-[sulfur-carrier protein] <=> Thiocarboxy-[sulfur-carrier protein]. Reaction R07461. No gene is listed for this step.
Step 3: New starting compound: Glycine <=> Iminoglycine. Glycine + Oxygen <=> Iminoglycine + Hydrogen peroxide (R07463, EC 1.4.3.19). Catalysed by glycine oxidase: Acav_1125, Acav_2214.
Step 4: 1-Deoxy-D-xylulose 5-phosphate + Iminoglycine + Thiocarboxy-[sulfur-carrier protein] <=> 2-[(2R,5Z)-2-Carboxy-4-methylthiazol-5(2H)-ylidene]ethyl phosphate. 1-Deoxy-D-xylulose 5-phosphate + Iminoglycine + Thiocarboxy-[sulfur-carrier protein] <=> 2-[(2R,5Z)-2-Carboxy-4-methylthiazol-5(2H)-ylidene]ethyl phosphate + Sulfur-carrier protein + 2 H2O (R10247, EC 2.8.1.10). Catalysed by thiazole synthase: Acav_2212.
Step 5: 2-[(2R,5Z)-2-Carboxy-4-methylthiazol-5(2H)-ylidene]ethyl phosphate <=> 2-(2-Carboxy-4-methylthiazol-5-yl)ethyl phosphate. Reaction R09977. No gene is listed for this step.
Step 6: New starting compound: Aminoimidazole ribotide <=> 4-Amino-2-methyl-5-(phosphooxymethyl)pyrimidine. Aminoimidazole ribotide + S-Adenosyl-L-methionine <=> 4-Amino-2-methyl-5-(phosphooxymethyl)pyrimidine + 5'-Deoxyadenosine + L-Methionine + Formate + CO (R03472, EC 4.1.99.17). Catalysed by phosphomethylpyrimidine synthase: Acav_0760.
Step 7: 4-Amino-2-methyl-5-(phosphooxymethyl)pyrimidine <=> 4-Amino-5-hydroxymethyl-2-methylpyrimidine diphosphate. ATP + 4-Amino-2-methyl-5-(phosphooxymethyl)pyrimidine <=> ADP + 4-Amino-5-hydroxymethyl-2-methylpyrimidine diphosphate (R04509, EC 2.7.4.7). Catalysed by hydroxymethylpyrimidine/phosphomethylpyrimidine kinase: Acav_0848, Acav_2215.
Step 8: 4-Amino-5-hydroxymethyl-2-methylpyrimidine diphosphate + 2-(2-Carboxy-4-methylthiazol-5-yl)ethyl phosphate <=> Thiamin monophosphate. 4-Amino-5-hydroxymethyl-2-methylpyrimidine diphosphate + 2-(2-Carboxy-4-methylthiazol-5-yl)ethyl phosphate <=> Thiamin monophosphate + Diphosphate + CO2 (R10712, EC 2.5.1.3). Catalysed by thiamine-phosphate pyrophosphorylase: Acav_2211.
Step 9: Thiamin monophosphate <=> Thiamin diphosphate. ATP + Thiamin monophosphate <=> ADP + Thiamin diphosphate (R00617, EC 2.7.4.16). Catalysed by thiamine-monophosphate kinase: Acav_0494.

## Reaction sequence 73
Step 1: L-Aspartate <=> Iminoaspartate. L-Aspartate + Oxygen <=> Iminoaspartate + Hydrogen peroxide (R00481, EC 1.4.3.16). Catalysed by L-aspartate oxidase: Acav_3748.
Step 2: Iminoaspartate <=> Quinolinate. Quinolinate + 2 H2O + Orthophosphate <=> Iminoaspartate + Glycerone phosphate (R04292, EC 2.5.1.72). Catalysed by quinolinate synthase: Acav_3758.
Step 3: Quinolinate <=> Nicotinate D-ribonucleotide. Reaction R03348 (Acav_3759), as in step 7 of reaction sequence 71.
Step 4: Nicotinate D-ribonucleotide <=> Deamino-NAD+. Reaction R03005 (Acav_0947), as in step 8 of reaction sequence 71.
Step 5: Deamino-NAD+ <=> NAD+. Reaction R00257 (Acav_0948, Acav_2162), as in step 9 of reaction sequence 71.

## Reaction sequence 74 (genes listed for only part of it)
Step 1: Chorismate <=> 4-Hydroxybenzoate. Reaction R01302. No gene is listed for this step.
Step 2: 4-Hydroxybenzoate + all-trans-Polyprenyl diphosphate <=> 4-Hydroxy-3-polyprenylbenzoate. all-trans-Polyprenyl diphosphate + 4-Hydroxybenzoate <=> 4-Hydroxy-3-polyprenylbenzoate + Diphosphate (R05000, EC 2.5.1.39). Catalysed by 4-hydroxybenzoate polyprenyltransferase: Acav_0568.
Step 3: 4-Hydroxy-3-polyprenylbenzoate <=> 2-Polyprenylphenol. Reaction R04985. No gene is listed for this step.
Step 4: 2-Polyprenylphenol <=> 2-Polyprenyl-6-hydroxyphenol. Reaction R08768. No gene is listed for this step.
Step 5: 2-Polyprenyl-6-hydroxyphenol <=> 2-Polyprenyl-6-methoxyphenol. 2-Polyprenyl-6-hydroxyphenol + S-Adenosyl-L-methionine <=> 2-Polyprenyl-6-methoxyphenol + S-Adenosyl-L-homocysteine (R08769, EC 2.1.1.222). Catalysed by 2-polyprenyl-6-hydroxyphenyl methylase / 3-demethylubiquinone-9 3-methyltransferase: Acav_1977.
Step 6: 2-Polyprenyl-6-methoxyphenol <=> 2-Methoxy-6-all-trans-polyprenyl-1,4-benzoquinol. Reaction R12658. No gene is listed for this step.
Step 7: 2-Methoxy-6-all-trans-polyprenyl-1,4-benzoquinol <=> 5-Methoxy-2-methyl-3-(all-trans-polyprenyl)benzene-1,4-diol. S-Adenosyl-L-methionine + 2-Methoxy-6-all-trans-polyprenyl-1,4-benzoquinol <=> S-Adenosyl-L-homocysteine + 5-Methoxy-2-methyl-3-(all-trans-polyprenyl)benzene-1,4-diol (R09737, EC 2.1.1.201). Catalysed by demethylmenaquinone methyltransferase / 2-methoxy-6-polyprenyl-1,4-benzoquinol methylase: Acav_3562.
Step 8: 5-Methoxy-2-methyl-3-(all-trans-polyprenyl)benzene-1,4-diol <=> 3-Demethylubiquinol. 5-Methoxy-2-methyl-3-(all-trans-polyprenyl)benzene-1,4-diol + Reduced acceptor + Oxygen <=> 3-Demethylubiquinol + Acceptor + H2O (R12067, EC 1.14.99.60). Catalysed by 3-demethoxyubiquinol 3-hydroxylase: Acav_0883.
Step 9: 3-Demethylubiquinol <=> Ubiquinol. S-Adenosyl-L-methionine + 3-Demethylubiquinol <=> S-Adenosyl-L-homocysteine + Ubiquinol (R12657, EC 2.1.1.64). Catalysed by 2-polyprenyl-6-hydroxyphenyl methylase / 3-demethylubiquinone-9 3-methyltransferase: Acav_1977.

## Reaction sequence 75 (genes listed for only part of it)
Step 1: D-Erythrose 4-phosphate <=> 4-Phospho-D-erythronate. Reaction R01825. No gene is listed for this step.
Step 2: 4-Phospho-D-erythronate <=> 2-Oxo-3-hydroxy-4-phosphobutanoate. Reaction R04210. No gene is listed for this step.
Step 3: 2-Oxo-3-hydroxy-4-phosphobutanoate <=> O-Phospho-4-hydroxy-L-threonine. O-Phospho-4-hydroxy-L-threonine + 2-Oxoglutarate <=> 2-Oxo-3-hydroxy-4-phosphobutanoate + L-Glutamate (R05085, EC 2.6.1.52). Catalysed by phosphoserine aminotransferase: Acav_1974.
Step 4: O-Phospho-4-hydroxy-L-threonine <=> 2-Amino-3-oxo-4-phosphonooxybutyrate. O-Phospho-4-hydroxy-L-threonine + NAD+ <=> 2-Amino-3-oxo-4-phosphonooxybutyrate + NADH + H+ (R05681, EC 1.1.1.262). Catalysed by 4-hydroxythreonine-4-phosphate dehydrogenase: Acav_3613, Acav_4646.
Step 5: 2-Amino-3-oxo-4-phosphonooxybutyrate <=> 3-Amino-2-oxopropyl phosphate. 2-Amino-3-oxo-4-phosphonooxybutyrate <=> 3-Amino-2-oxopropyl phosphate + CO2 (R07406, EC 1.1.1.262). Catalysed by 4-hydroxythreonine-4-phosphate dehydrogenase: Acav_3613, Acav_4646.
Step 6: 3-Amino-2-oxopropyl phosphate <=> Pyridoxine phosphate. 3-Amino-2-oxopropyl phosphate + 1-Deoxy-D-xylulose 5-phosphate <=> Pyridoxine phosphate + Orthophosphate + 2 H2O (R05838, EC 2.6.99.2). Catalysed by pyridoxine 5-phosphate synthase: Acav_1213.
Step 7: Pyridoxine phosphate <=> Pyridoxal phosphate. Pyridoxine phosphate + Oxygen <=> Hydrogen peroxide + Pyridoxal phosphate (R00278, EC 1.4.3.5). Catalysed by pyridoxamine 5'-phosphate oxidase: Acav_2455.

## Reaction sequence 76 (genes listed for only part of it)
Step 1: L-Tyrosine <=> 3-(4-Hydroxyphenyl)pyruvate. Reaction R00734 (Acav_1002, Acav_1586, Acav_2776), as in step 3 of reaction sequence 49.
Step 2: 3-(4-Hydroxyphenyl)pyruvate <=> Homogentisate. 3-(4-Hydroxyphenyl)pyruvate + Oxygen <=> Homogentisate + CO2 (R02521, EC 1.13.11.27). Catalysed by 4-hydroxyphenylpyruvate dioxygenase: Acav_4061.
Step 3: Homogentisate <=> 4-Maleylacetoacetate. Reaction R02519. No gene is listed for this step.
Step 4: 4-Maleylacetoacetate <=> 4-Fumarylacetoacetate (R03181, EC 5.2.1.2). Catalysed by maleylacetoacetate isomerase: Acav_0184, Acav_2738.
Step 5: 4-Fumarylacetoacetate <=> Acetoacetate + Fumarate. Acetoacetate + Fumarate <=> 4-Fumarylacetoacetate + H2O (R01364, EC 3.7.1.2). Catalysed by fumarylacetoacetase: Acav_0313; fumarylacetoacetate (FAA) hydrolase: Acav_0645.

## Reaction sequence 77 (genes listed for only part of it)
Step 1: L-Valine <=> 3-Methyl-2-oxobutanoic acid. Reaction R01214 (Acav_0321), as in step 5 of reaction sequence 6.
Step 2: 3-Methyl-2-oxobutanoic acid <=> 2-Dehydropantoate. 5,10-Methylenetetrahydrofolate + 3-Methyl-2-oxobutanoic acid + H2O <=> Tetrahydrofolate + 2-Dehydropantoate (R01226, EC 2.1.2.11). Catalysed by 3-methyl-2-oxobutanoate hydroxymethyltransferase: Acav_3760.
Step 3: 2-Dehydropantoate <=> (R)-Pantoate. (R)-Pantoate + NADP+ <=> 2-Dehydropantoate + NADPH + H+ (R02472, EC 1.1.1.169). Catalysed by 2-dehydropantoate 2-reductase: Acav_0317, Acav_1438, Acav_3016.
Step 4: New starting compound: L-Aspartate <=> beta-Alanine. Reaction R00489. No gene is listed for this step.
Step 5: (R)-Pantoate + beta-Alanine <=> Pantothenate. ATP + (R)-Pantoate + beta-Alanine <=> AMP + Diphosphate + Pantothenate (R02473, EC 6.3.2.1). Catalysed by pantoate--beta-alanine ligase: Acav_3761.

## Reaction sequence 78 (genes listed for only part of it)
Step 1: Xanthine <=> Urate. Reaction R02103 (Acav_1524, Acav_3911, Acav_1525, Acav_3912, Acav_1131, Acav_1130, Acav_1526, Acav_3913), as in step 7 of reaction sequence 26.
Step 2: Urate <=> 5-Hydroxyisourate. Urate + NADH + H+ + Oxygen <=> 5-Hydroxyisourate + NAD+ + H2O (R09514, EC 1.14.13.113). Catalysed by FAD-dependent urate hydroxylase: Acav_4408.
Step 3: 5-Hydroxyisourate <=> 5-Hydroxy-2-oxo-4-ureido-2,5-dihydro-1H-imidazole-5-carboxylate. 5-Hydroxyisourate + H2O <=> 5-Hydroxy-2-oxo-4-ureido-2,5-dihydro-1H-imidazole-5-carboxylate (R06601, EC 3.5.2.17). Catalysed by 5-hydroxyisourate hydrolase: Acav_1113.
Step 4: 5-Hydroxy-2-oxo-4-ureido-2,5-dihydro-1H-imidazole-5-carboxylate <=> (S)-Allantoin. Reaction R06604. No gene is listed for this step.
Step 5: (S)-Allantoin <=> Allantoate. (S)-Allantoin + H2O <=> Allantoate (R02425, EC 3.5.2.5). Catalysed by allantoinase: Acav_1108.
Step 6: Allantoate <=> Urea. Reaction R02422. No gene is listed for this step.

## Reaction sequence 79 (genes listed for only part of it)
Step 1: D-Gluconic acid <=> 2-Dehydro-3-deoxy-D-gluconate. Reaction R01538. No gene is listed for this step.
Step 2: 2-Dehydro-3-deoxy-D-gluconate <=> 2-Dehydro-3-deoxy-6-phospho-D-gluconate. ATP + 2-Dehydro-3-deoxy-D-gluconate <=> ADP + 2-Dehydro-3-deoxy-6-phospho-D-gluconate (R01541, EC 2.7.1.45). Catalysed by 2-dehydro-3-deoxygluconokinase: Acav_1653.
Step 3: 2-Dehydro-3-deoxy-6-phospho-D-gluconate <=> D-Glyceraldehyde 3-phosphate + Pyruvate (R05605, EC 4.1.2.14). Catalysed by 2-dehydro-3-deoxyphosphogluconate aldolase / (4S)-4-hydroxy-2-oxoglutarate aldolase: Acav_2468.
Step 4: D-Glyceraldehyde 3-phosphate <=> 3-Phospho-D-glyceroyl phosphate. Reaction R01061 (Acav_4518), as in step 5 of reaction sequence 12.
Step 5: 3-Phospho-D-glyceroyl phosphate <=> 3-Phospho-D-glycerate. Reaction R01512 (Acav_4632), as in step 4 of reaction sequence 12.

## Reaction sequence 80 (genes listed for only part of it)
Step 1: Acetyl-CoA <=> Acetoacetyl-CoA. Reaction R00238 (Acav_0041, Acav_2363, Acav_2734, Acav_4265, Acav_4000), as in step 28 of reaction sequence 2.
Step 2: Acetoacetyl-CoA + Acetyl-CoA <=> (S)-3-Hydroxy-3-methylglutaryl-CoA. Reaction R01978. No gene is listed for this step.
Step 3: (S)-3-Hydroxy-3-methylglutaryl-CoA <=> Acetoacetate + Acetyl-CoA. Reaction R01360 (Acav_1425, Acav_1682, Acav_4249), as in step 8 of reaction sequence 70.
Step 4: Acetoacetate <=> (R)-3-Hydroxybutanoate. (R)-3-Hydroxybutanoate + NAD+ <=> Acetoacetate + NADH + H+ (R01361, EC 1.1.1.30). Catalysed by 3-hydroxybutyrate dehydrogenase: Acav_1633, Acav_3658.
Step 5: From the product of step 3: Acetoacetate <=> Acetone. Acetoacetate <=> Acetone + CO2 (R01366, EC 4.1.1.4). Catalysed by acetoacetate decarboxylase: Acav_3657.

## Reaction sequence 81 (genes listed for only part of it)
Step 1: L-Glutamate <=> 4-Aminobutanoate. Reaction R00261. No gene is listed for this step.
Step 2: 4-Aminobutanoate <=> Succinate semialdehyde. 4-Aminobutanoate + 2-Oxoglutarate <=> Succinate semialdehyde + L-Glutamate (R01648, EC 2.6.1.19). Catalysed by 4-aminobutyrate aminotransferase: Acav_1725; 4-aminobutyrate aminotransferase / (S)-3-amino-2-methylpropionate transaminase / 5-aminovalerate transaminase: Acav_4236.
Step 3: Succinate semialdehyde <=> Succinate. Succinate semialdehyde + NAD+ + H2O <=> Succinate + NADH + H+ (R00713, EC 1.2.1.16). Catalysed by succinate-semialdehyde dehydrogenase / glutarate-semialdehyde dehydrogenase: Acav_1400, Acav_1713, Acav_1714, Acav_2952, Acav_3080, Acav_3538. Alternatively: Succinate semialdehyde + NADP+ + H2O <=> Succinate + NADPH + H+ (R00714, EC 1.2.1.16, 1.2.1.79). Catalysed by succinate-semialdehyde dehydrogenase / glutarate-semialdehyde dehydrogenase: Acav_1400, Acav_1713, Acav_1714, Acav_2952, Acav_3080, Acav_3538.

## Reaction sequence 82 (genes listed for only part of it)
Step 1: L-Methionine <=> S-Adenosyl-L-methionine. Reaction R00177 (Acav_0952), as in step 1 of reaction sequence 66.
Step 2: S-Adenosyl-L-methionine <=> S-Adenosyl-L-homocysteine. S-Adenosyl-L-methionine + DNA cytosine <=> S-Adenosyl-L-homocysteine + 5-Methylcytosine in DNA (R04858, EC 2.1.1.37). Catalysed by DNA (cytosine-5)-methyltransferase 1: Acav_4431.
Step 3: S-Adenosyl-L-homocysteine <=> L-Homocysteine. S-Adenosyl-L-homocysteine + H2O <=> Adenosine + L-Homocysteine (R00192, EC 3.13.2.1). Catalysed by adenosylhomocysteinase: Acav_1372, Acav_3976.
Step 4: L-Serine + L-Homocysteine <=> L-Cystathionine. Reaction R01290. No gene is listed for this step.

## Reaction sequence 83 (genes listed for only part of it)
Step 1: Tetrahydrofolate <=> 5,10-Methylenetetrahydrofolate. Reaction R00945 (Acav_2305), as in step 1 of reaction sequence 68.
Step 2: 5,10-Methylenetetrahydrofolate <=> 5,10-Methenyltetrahydrofolate. 5,10-Methylenetetrahydrofolate + NADP+ <=> 5,10-Methenyltetrahydrofolate + NADPH (R01220, EC 1.5.1.5). Catalysed by methylenetetrahydrofolate dehydrogenase (NADP+) / methenyltetrahydrofolate cyclohydrolase: Acav_2757.
Step 3: 5,10-Methenyltetrahydrofolate <=> 10-Formyltetrahydrofolate. 5,10-Methenyltetrahydrofolate + H2O <=> 10-Formyltetrahydrofolate + H+ (R01655, EC 3.5.4.9). Catalysed by methylenetetrahydrofolate dehydrogenase (NADP+) / methenyltetrahydrofolate cyclohydrolase: Acav_2757.
Step 4: 10-Formyltetrahydrofolate <=> Tetrahydrofolate. Reaction R00943. No gene is listed for this step.

## Reaction sequence 84 (genes listed for only part of it)
Step 1: Pyruvate <=> (R)-2-Methylmalate. Reaction R07399. No gene is listed for this step.
Step 2: (R)-2-Methylmalate <=> 2-Methylmaleate. (R)-2-Methylmalate <=> 2-Methylmaleate + H2O (R03896, EC 4.2.1.35). Catalysed by 3-isopropylmalate/(R)-2-methylmalate dehydratase large subunit: Acav_1240; 3-isopropylmalate/(R)-2-methylmalate dehydratase small subunit: Acav_1238.
Step 3: 2-Methylmaleate <=> D-erythro-3-Methylmalate. 2-Methylmaleate + H2O <=> D-erythro-3-Methylmalate (R03898, EC 4.2.1.35). Catalysed by 3-isopropylmalate/(R)-2-methylmalate dehydratase large subunit: Acav_1240; 3-isopropylmalate/(R)-2-methylmalate dehydratase small subunit: Acav_1238.
Step 4: D-erythro-3-Methylmalate <=> 2-Oxobutanoate. 2-Oxobutanoate + CO2 + NADH + H+ <=> D-erythro-3-Methylmalate + NAD+ (R00994, EC 1.1.1.85). Catalysed by 3-isopropylmalate dehydrogenase: Acav_1237.

## Reaction sequence 85 (genes listed for only part of it)
Step 1: Catechol <=> cis,cis-Muconate. Reaction R00817. No gene is listed for this step.
Step 2: cis,cis-Muconate <=> (S)-5-Oxo-2,5-dihydrofuran-2-acetate (R06989, EC 5.5.1.1). Catalysed by muconate cycloisomerase: Acav_0245.
Step 3: (S)-5-Oxo-2,5-dihydrofuran-2-acetate <=> 2-Oxo-2,3-dihydrofuran-5-acetate (R06990, EC 5.3.3.4). Catalysed by muconolactone D-isomerase: Acav_3835.
Step 4: 2-Oxo-2,3-dihydrofuran-5-acetate <=> 3-Oxoadipate. 2-Oxo-2,3-dihydrofuran-5-acetate + H2O <=> 3-Oxoadipate (R02991, EC 3.1.1.24). Catalysed by 3-oxoadipate enol-lactonase: Acav_3840.

## Reaction sequence 86 (genes listed for only part of it)
Step 1: 5-(2-Hydroxyethyl)-4-methylthiazole <=> 4-Methyl-5-(2-phosphooxyethyl)thiazole. Reaction R04448. No gene is listed for this step.
Step 2: New starting compound: 4-Amino-5-hydroxymethyl-2-methylpyrimidine <=> 4-Amino-2-methyl-5-(phosphooxymethyl)pyrimidine. ATP + 4-Amino-5-hydroxymethyl-2-methylpyrimidine <=> ADP + 4-Amino-2-methyl-5-(phosphooxymethyl)pyrimidine (R03471, EC 2.7.1.49). Catalysed by hydroxymethylpyrimidine/phosphomethylpyrimidine kinase: Acav_0848, Acav_2215.
Step 3: 4-Amino-2-methyl-5-(phosphooxymethyl)pyrimidine <=> 4-Amino-5-hydroxymethyl-2-methylpyrimidine diphosphate. Reaction R04509 (Acav_0848, Acav_2215), as in step 7 of reaction sequence 72.
Step 4: 4-Amino-5-hydroxymethyl-2-methylpyrimidine diphosphate + 4-Methyl-5-(2-phosphooxyethyl)thiazole <=> Thiamin monophosphate. 4-Amino-5-hydroxymethyl-2-methylpyrimidine diphosphate + 4-Methyl-5-(2-phosphooxyethyl)thiazole <=> Diphosphate + Thiamin monophosphate (R03223, EC 2.5.1.3). Catalysed by thiamine-phosphate pyrophosphorylase: Acav_2211.

## Reaction sequence 87 (genes listed for only part of it)
Step 1: Dimethylallyl diphosphate + Isopentenyl diphosphate <=> Geranyl diphosphate. Dimethylallyl diphosphate + Isopentenyl diphosphate <=> Diphosphate + Geranyl diphosphate (R01658, EC 2.5.1.1). Catalysed by farnesyl diphosphate synthase: Acav_3145.
Step 2: Geranyl diphosphate + Isopentenyl diphosphate <=> trans,trans-Farnesyl diphosphate. Geranyl diphosphate + Isopentenyl diphosphate <=> Diphosphate + trans,trans-Farnesyl diphosphate (R02003, EC 2.5.1.10). Catalysed by farnesyl diphosphate synthase: Acav_3145.
Step 3: trans,trans-Farnesyl diphosphate + Isopentenyl diphosphate <=> Geranylgeranyl diphosphate. Reaction R02061. No gene is listed for this step.

## Reaction sequence 88 (genes listed for only part of it)
Step 1: Triacylglycerol <=> 1,2-Diacyl-sn-glycerol. Triacylglycerol + H2O <=> 1,2-Diacyl-sn-glycerol + Fatty acid (R02250, EC 3.1.1.3). Catalysed by triacylglycerol lipase: Acav_4059.
Step 2: 1,2-Diacyl-sn-glycerol <=> 1-Acylglycerol. 1,2-Diacyl-sn-glycerol + H2O <=> 1-Acylglycerol + Fatty acid (R02687, EC 3.1.1.3). Catalysed by triacylglycerol lipase: Acav_4059.
Step 3: 1-Acylglycerol <=> Glycerol. Reaction R01351. No gene is listed for this step.

## Reaction sequence 89 (genes listed for only part of it)
Step 1: Propanoyl-CoA <=> (S)-Methylmalonyl-CoA. ATP + Propanoyl-CoA + HCO3- <=> ADP + Orthophosphate + (S)-Methylmalonyl-CoA (R01859, EC 6.4.1.3). Catalysed by propionyl-CoA carboxylase alpha subunit: Acav_2701; propionyl-CoA carboxylase beta subunit: Acav_2706; acetyl-CoA/propionyl-CoA/long-chain acyl-CoA carboxylase, biotin carboxylase, biotin carboxyl carrier protein: Acav_3400.
Step 2: (S)-Methylmalonyl-CoA <=> (R)-Methylmalonyl-CoA. Reaction R02765. No gene is listed for this step.
Step 3: (R)-Methylmalonyl-CoA <=> Succinyl-CoA (R00833, EC 5.4.99.2). Catalysed by methylmalonyl-CoA mutase: Acav_2709.

## Reaction sequence 90 (genes listed for only part of it)
Step 1: Sedoheptulose 7-phosphate <=> D-glycero-alpha-D-manno-Heptose 7-phosphate (R09769, EC 5.3.1.28). Catalysed by D-sedoheptulose 7-phosphate isomerase: Acav_0602.
Step 2: D-glycero-alpha-D-manno-Heptose 7-phosphate <=> D-glycero-alpha-D-manno-Heptose 1,7-bisphosphate. Reaction R09770. No gene is listed for this step.
Step 3: D-glycero-alpha-D-manno-Heptose 1,7-bisphosphate <=> D-glycero-alpha-D-manno-Heptose 1-phosphate. D-glycero-alpha-D-manno-Heptose 1,7-bisphosphate + H2O <=> D-glycero-alpha-D-manno-Heptose 1-phosphate + Orthophosphate (R09771, EC 3.1.3.83). Catalysed by D-glycero-D-manno-heptose 1,7-bisphosphate phosphatase: Acav_4045.
Step 4: D-glycero-alpha-D-manno-Heptose 1-phosphate <=> GDP-D-glycero-alpha-D-manno-heptose. Reaction R09772. No gene is listed for this step.

## Reaction sequence 91 (genes listed for only part of it)
Step 1: S,S-Dimethyl-beta-propiothetin <=> 3-(Methylthio)propanoate. Reaction R10333. No gene is listed for this step.
Step 2: 3-(Methylthio)propanoate <=> 3-(Methylthio)propanoyl-CoA. ATP + 3-(Methylthio)propanoate + CoA <=> AMP + Diphosphate + 3-(Methylthio)propanoyl-CoA (R10820, EC 6.2.1.44). Catalysed by 3-(methylthio)propionyl---CoA ligase: Acav_2350.
Step 3: 3-(Methylthio)propanoyl-CoA <=> 3-(Methylthio)acryloyl-CoA. 3-(Methylthio)propanoyl-CoA + Acceptor <=> 3-(Methylthio)acryloyl-CoA + Reduced acceptor (R11130, EC 1.3.99.41). Catalysed by 3-(methylsulfanyl)propanoyl-CoA dehydrogenase: Acav_2972, Acav_4004.
Step 4: 3-(Methylthio)acryloyl-CoA <=> Methanethiol + Acetaldehyde. Reaction R10936. No gene is listed for this step.

## Further reactions
- 3-Hydroxypropionyl-CoA <=> Propenoyl-CoA. 3-Hydroxypropionyl-CoA <=> Propenoyl-CoA + H2O (R03045, EC 4.2.1.17). Catalysed by enoyl-CoA hydratase: Acav_0832.
- 2-Hydroxymuconate semialdehyde <=> 2-Hydroxymuconate. 2-Hydroxymuconate semialdehyde + NAD+ + H2O <=> 2-Hydroxymuconate + NADH + H+ (R02762, EC 1.2.1.85). Catalysed by aminomuconate-semialdehyde/2-hydroxymuconate-6-semialdehyde dehydrogenase: Acav_3012.
- 2-Hydroxymuconate <=> gamma-Oxalocrotonate (R03966, EC 5.3.2.6). Catalysed by 4-oxalocrotonate tautomerase: Acav_0466, Acav_3334.
- 2-Hydroxy-2,4-pentadienoate <=> 4-Hydroxy-2-oxopentanoate. 2-Hydroxy-2,4-pentadienoate + H2O <=> 4-Hydroxy-2-oxopentanoate (R02601, EC 4.2.1.80). Catalysed by 2-keto-4-pentenoate hydratase: Acav_1814.
- 2-Hydroxy-5-methyl-cis,cis-muconic semialdehyde <=> 2-Hydroxy-5-methyl-cis,cis-muconate. 2-Hydroxy-5-methyl-cis,cis-muconic semialdehyde + NAD+ + H2O <=> 2-Hydroxy-5-methyl-cis,cis-muconate + NADH + H+ (R05353, EC 1.2.1.85). Catalysed by aminomuconate-semialdehyde/2-hydroxymuconate-6-semialdehyde dehydrogenase: Acav_3012.

Name of this pathway: Metabolic pathways - Paracidovorax avenae
KEGG pathway aaa01100
